Generated by homology with MetaCyc database (JunGeng/Microbiota-D3): L-lysine biosynthesis III
Organism: Ruminococcus sp. 5
6 reactions and 7 genes.

- L-aspartate 4-semialdehyde + pyruvate -> (2S,4S)-4-hydroxy-2,3,4,5-tetrahydrodipicolinate + H+ + H2O in the system. 4-hydroxy-tetrahydrodipicolinate synthase (EC 4.3.3.7), encoded by WP_008706258.1. PMID 20503968. KEGG R10147, R02292.
- (2S,4S)-4-hydroxy-2,3,4,5-tetrahydrodipicolinate + NADH-P-OR-NOP + H+ -> (S)-2,3,4,5-tetrahydrodipicolinate + NAD(P)+ + H2O in the system. 4-hydroxy-tetrahydrodipicolinate reductase (EC 1.17.1.8), encoded by WP_008706259.1. PMID 4378965. Rhea 35333; KEGG R04199, R04198.
- meso-diaminopimelate + NADP+ + H2O <-> ammonium + L-alpha-amino-epsilon-keto-pimelate + NADPH + H+ in the system. meso-diaminopimelate D-dehydrogenase;meso-diaminopimelate dehydrogenase (EC 1.4.1.16), encoded by WP_008705602.1. Rhea 13564; KEGG R02755.
- meso-diaminopimelate + H+ -> CO2 + L-lysine in the system. diaminopimelate decarboxylase (EC 4.1.1.20), encoded by WP_008704744.1. Rhea 15102; KEGG R00451.
- ATP + L-aspartate -> ADP + L-aspartyl-4-phosphate in the system. aspartate kinase;aspartokinase (EC 2.7.2.4), encoded by WP_008705535.1 or WP_008706282.1. Rhea 23779; KEGG R00480.
- L-aspartate 4-semialdehyde + NADP+ + phosphate <-> L-aspartyl-4-phosphate + NADPH + H+ in the system. aspartate semialdehyde dehydrogenase;aspartate-beta-semialdehyde dehydrogenase;aspartate-semialdehyde dehydrogenase (EC 1.2.1.11), encoded by WP_008707510.1. Rhea 24287; KEGG R02291.